KBase model GCF_000265385.1: Pyrimidine metabolism
Organism: Aequorivita sublithincola DSM 14238
45 reactions and 36 genes.
The model file names no subsystems; reactions are grouped by the subsystem or pathway that their identifiers have in BiGG, VMH, KEGG or MetaCyc, so a group may be only a fragment of its pathway.

1. ATP:CMP phosphotransferase (rxn00364_c0), EC 2.7.4.14, 2.7.4.25
   ATP + CMP + H+ <=> ADP + CDP  (cytosol)
   Genes: AEQSU_RS13010
   KEGG R00512

2. 2'-Deoxycytidine diphosphate:oxidized-thioredoxin 2'-oxidoreductase (rxn06076_c0), EC 1.17.4.1
   CDP + trdrd => H2O + dCDP + trdox  (cytosol)
   Genes: AEQSU_RS06285 or AEQSU_RS06280
   KEGG R02024

3. ATP:dCDP phosphotransferase (rxn01673_c0), EC 2.7.4.6
   ATP + dCDP <=> ADP + dCTP  (cytosol)
   Genes: AEQSU_RS12340
   KEGG R02326

4. ATP:dCMP phosphotransferase (rxn01219_c0), EC 2.7.4.14, 2.7.4.25
   ATP + H+ + dCMP <=> ADP + dCDP  (cytosol)
   Genes: AEQSU_RS13010
   KEGG R01665

5. NADPH:oxidized-thioredoxin oxidoreductase (rxn05289_c0), EC 1.6.4.5, 1.8.1.9
   NADPH + H+ + trdox <=> NADP + trdrd  (cytosol)
   Genes: AEQSU_RS07825 and AEQSU_RS02645 and AEQSU_RS10650
   KEGG R02016

6. 2'-Deoxyuridine 5'-diphosphate:oxidized-thioredoxin 2'-oxidoreductase (rxn06075_c0), EC 1.17.4.1
   UDP + trdrd => H2O + dUDP + trdox  (cytosol)
   Genes: AEQSU_RS06285 or AEQSU_RS06280
   KEGG R02018

7. ATP:dUDP phosphotransferase (rxn01678_c0), EC 2.7.4.6
   ATP + dUDP <=> ADP + dUTP  (cytosol)
   Genes: AEQSU_RS12340
   KEGG R02331

8. dUTP nucleotidohydrolase (rxn01519_c0), EC 3.6.1.19, 3.6.1.23
   H2O + dUTP => PPi + 2 H+ + dUMP  (cytosol)
   Genes: AEQSU_RS04840
   KEGG R02100

9. ATP:deoxyuridine 5'-phosphotransferase (rxn01518_c0), EC 2.7.1.21
   ATP + Deoxyuridine <=> ADP + H+ + dUMP  (cytosol)
   Genes: AEQSU_RS05205
   KEGG R02099

10. 2'-Deoxyuridine 5'-monophosphate phosphohydrolase (rxn01521_c0), EC 3.1.3.5
   H2O + dUMP => Phosphate + Deoxyuridine  (cytosol)
   Genes: AEQSU_RS01510 or AEQSU_RS02765
   KEGG R02102

11. deoxyuridine:orthophosphate 2-deoxy-D-ribosyltransferase (rxn01799_c0), EC 2.4.2.1, 2.4.2.23, 2.4.2.3
   Phosphate + Deoxyuridine <=> Uracil + deoxyribose-1-phosphate  (cytosol)
   Genes: AEQSU_RS00765 and AEQSU_RS03295 and AEQSU_RS13455
   KEGG R02484

12. uracil hydro-lyase (adding D-ribose 5-phosphate;pseudouridine-5'-phosphate-forming) (rxn00776_c0), EC 3.2.-.-, 4.2.1.70
   Uracil + ribose-5-phosphate => H2O + Pseudouridine 5'-phosphate  (cytosol)
   Genes: (AEQSU_RS06995 and AEQSU_RS02085) or (AEQSU_RS08675 and AEQSU_RS04045 and AEQSU_RS09650)
   KEGG R01055

13. UMP:diphosphate phospho-alpha-D-ribosyltransferase (rxn00711_c0), EC 2.4.2.9
   Uracil + PRPP => PPi + H+ + UMP  (cytosol)
   Genes: AEQSU_RS13655 and AEQSU_RS01005
   KEGG R00966

14. Uridine 5'-monophosphate phosphohydrolase (rxn00708_c0), EC 3.1.3.5
   H2O + UMP => Phosphate + Uridine  (cytosol)
   Genes: AEQSU_RS01510
   KEGG R00963

15. GTP:uridine 5'-phosphotransferase (rxn00713_c0), EC 2.7.1.48
   GTP + Uridine <=> GDP + H+ + UMP  (cytosol)
   Genes: AEQSU_RS12400
   KEGG R00968

16. ATP:uridine 5'-phosphotransferase (rxn00709_c0), EC 2.7.1.48
   ATP + Uridine <=> ADP + H+ + UMP  (cytosol)
   Genes: AEQSU_RS12400
   KEGG R00964

17. ITP:uridine 5'-phosphotransferase (rxn00715_c0), EC 2.7.1.48
   ITP + Uridine <=> H+ + IDP + UMP  (cytosol)
   Genes: AEQSU_RS12400
   KEGG R00970

18. ITP:cytidine 5'-phosphotransferase (rxn00707_c0), EC 2.7.1.48
   ITP + Cytidine <=> CMP + H+ + IDP  (cytosol)
   Genes: AEQSU_RS13010
   KEGG R00962

19. ATP:UMP phosphotransferase (rxn00119_c0), EC 2.7.4.14, 2.7.4.22, 2.7.4.4
   ATP + H+ + UMP => ADP + UDP  (cytosol)
   KEGG R00158

20. UDP-glucose glucophosphohydrolase (rxn00212_c0), EC 3.6.1.45, 3.6.1.8, 3.6.1.9
   2 H+ + Glucose-1-phosphate + UMP => H2O + UDP-glucose  (cytosol)
   KEGG R00287

21. 5,10-Methylenetetrahydrofolate:dUMP C-methyltransferase (rxn01520_c0), EC 2.1.1.45
   5-10-Methylenetetrahydrofolate + dUMP => dTMP + Dihydrofolate  (cytosol)
   Genes: AEQSU_RS03470
   KEGG R02101

22. Thymidylate 5'-phosphohydrolase (rxn01145_c0), EC 3.1.3.35, 3.1.3.5
   H2O + dTMP => Phosphate + Thymidine  (cytosol)
   Genes: AEQSU_RS01510
   KEGG R01569

23. ATP:thymidine 5'-phosphotransferase (rxn01143_c0), EC 2.7.1.21
   ATP + Thymidine <=> ADP + H+ + dTMP  (cytosol)
   Genes: AEQSU_RS05205
   KEGG R01567

24. ATP:dTMP phosphotransferase (rxn01513_c0), EC 2.7.4.12, 2.7.4.13, 2.7.4.9
   ATP + H+ + dTMP <=> ADP + dTDP  (cytosol)
   Genes: AEQSU_RS04205
   KEGG R02094

25. ATP:dTDP phosphotransferase (rxn01512_c0), EC 2.7.4.6
   ATP + dTDP <=> ADP + TTP  (cytosol)
   Genes: AEQSU_RS12340
   KEGG R02093

26. ATP:CDP phosphotransferase (rxn00409_c0), EC 2.7.4.6
   ATP + CDP <=> ADP + CTP  (cytosol)
   Genes: AEQSU_RS12340
   KEGG R00570

27. UTP:ammonia ligase(ADP-forming) (rxn00410_c0), EC 6.3.4.2
   ATP + NH3 + UTP <=> ADP + Phosphate + CTP + 2 H+  (cytosol)
   Genes: AEQSU_RS00225
   KEGG R00571

28. 2'-Deoxycytidine 5'-monophosphate phosphohydrolase (rxn01218_c0), EC 3.1.3.-, 3.1.3.5
   H2O + dCMP => Phosphate + Deoxycytidine  (cytosol)
   Genes: AEQSU_RS01510
   KEGG R01664

29. Deoxycytidine aminohydrolase (rxn01800_c0), EC 3.5.4.14, 3.5.4.5
   H2O + H+ + Deoxycytidine => NH3 + Deoxyuridine  (cytosol)
   Genes: AEQSU_RS08525
   KEGG R02485

30. dCMP aminohydrolase (rxn01217_c0), EC 3.5.4.12
   H2O + H+ + dCMP => NH3 + dUMP  (cytosol)
   Genes: AEQSU_RS04910
   KEGG R01663

31. Orotidine-5'-phosphate:diphosphate phospho-alpha-D-ribosyl-transferase (rxn01362_c0), EC 2.4.2.10
   PRPP + Orotate => PPi + H+ + Orotidylic acid  (cytosol)
   Genes: AEQSU_RS02130
   KEGG R01870

32. orotidine-5'-phosphate carboxy-lyase (UMP-forming) (rxn00710_c0), EC 4.1.1.23
   H+ + Orotidylic acid => CO2 + UMP  (cytosol)
   Genes: AEQSU_RS01960
   KEGG R00965

33. (S)-Dihydroorotate amidohydrolase (rxn01465_c0), EC 3.5.2.3
   H2O + S-Dihydroorotate <=> H+ + N-Carbamoyl-L-aspartate  (cytosol)
   Genes: AEQSU_RS07750 and AEQSU_RS13805
   KEGG R01993

34. 2',3'-Cyclic CMP 3'-nucleotidohydrolase (rxn02762_c0), EC 3.1.4.16
   H2O + 2',3'-Cyclic CMP => H+ + 3'-CMP  (cytosol)
   Genes: AEQSU_RS12910
   KEGG R03929

35. Cytidine-5'-monophosphate phosphohydrolase (rxn00363_c0), EC 3.1.3.5, 3.1.3.91
   H2O + CMP => Phosphate + Cytidine  (cytosol)
   Genes: AEQSU_RS01510
   KEGG R00511

36. GTP:cytidine 5'-phosphotransferase (rxn00369_c0), EC 2.7.1.-, 2.7.1.48
   GTP + Cytidine <=> GDP + CMP + H+  (cytosol)
   Genes: AEQSU_RS12400
   KEGG R00517

37. ATP:cytidine 5'-phosphotransferase (rxn00365_c0), EC 2.7.1.-, 2.7.1.213, 2.7.1.48
   ATP + Cytidine <=> ADP + CMP + H+  (cytosol)
   Genes: AEQSU_RS12400
   KEGG R00513

38. UTP:cytidine 5'-phosphotransferase (rxn00368_c0), EC 2.7.1.48
   UTP + Cytidine <=> UDP + CMP + H+  (cytosol)
   Genes: AEQSU_RS12400
   KEGG R00516

39. Cytidine aminohydrolase (rxn01368_c0), EC 3.5.4.5
   H2O + H+ + Cytidine => NH3 + Uridine  (cytosol)
   Genes: AEQSU_RS08525
   KEGG R01878

40. 2',3'-Cyclic UMP 3'-nucleotidohydrolase (rxn02522_c0), EC 3.1.4.16
   H2O + 2',3'-Cyclic UMP => H+ + 3'-UMP  (cytosol)
   Genes: AEQSU_RS12910
   KEGG R03538

41. P1,P4-bis(5'-uridyl)-tetraphosphate uridylohydrolase (rxn00714_c0), EC 3.6.1.17
   H2O + UppppU => UTP + H+ + UMP  (cytosol)
   Genes: AEQSU_RS02125
   KEGG R00969

42. UTP:L-glutamine amido-ligase (ADP-forming) (rxn00412_c0), EC 6.3.4.2
   H2O + ATP + L-Glutamine + UTP => ADP + Phosphate + L-Glutamate + CTP + 2 H+  (cytosol)
   Genes: AEQSU_RS00225
   KEGG R00573

43. ATP:UDP phosphotransferase (rxn00117_c0), EC 2.7.4.6
   ATP + UDP <=> ADP + UTP  (cytosol)
   Genes: AEQSU_RS12340
   KEGG R00156

44. hydrogen-carbonate:L-glutamine amido-ligase (ADP-forming, carbamate-phosphorylating) (rxn00414_c0), EC 6.3.5.5
   H2O + 2 ATP + L-Glutamine + H2CO3 => 2 ADP + Phosphate + L-Glutamate + 2 H+ + Carbamoylphosphate  (cytosol)
   Genes: AEQSU_RS14890 and AEQSU_RS09575
   KEGG R00575

45. Carbamoyl-phosphate:L-aspartate carbamoyltransferase (rxn01018_c0), EC 2.1.3.2
   L-Aspartate + Carbamoylphosphate => Phosphate + H+ + N-Carbamoyl-L-aspartate  (cytosol)
   Genes: AEQSU_RS13650
   KEGG R01397